One subsystem of Cecum.out.p_ctg.gfa.seq.fa.len.linear.fa.bin.852 (ParkinsonLab/ChickenGIT_modeling), a genome-scale metabolic model of an organism or community that the file does not name: 7 reactions and 2 genes.

1. L-Aspartate:2-oxoglutarate aminotransferase, EC 2.6.1.1
   2-Oxoglutarate + L-Aspartate <=> L-Glutamate + Oxaloacetate  (cytosol)
   Genes: sequence_2_423879_425054 or sequence_4_140657_141871

2. L-Phenylalanine:2-oxoglutarate aminotransferase, EC 2.6.1.1, 2.6.1.57, 2.6.1.27
   2-Oxoglutarate + L-Phenylalanine <=> L-Glutamate + Phenylpyruvate  (cytosol)
   Genes: sequence_2_423879_425054 or sequence_4_140657_141871

3. L-Tyrosine:2-oxoglutarate aminotransferase, EC 2.6.1.1
   2-Oxoglutarate + L-Tyrosine <=> L-Glutamate + p-hydroxyphenylpyruvate  (cytosol)
   Genes: sequence_2_423879_425054 or sequence_4_140657_141871

4. L-Cysteine:2-oxoglutarate aminotransferase, EC 2.6.1.1
   2-Oxoglutarate + L-Cysteine <=> L-Glutamate + Mercaptopyruvate  (cytosol)
   Genes: sequence_2_423879_425054 or sequence_4_140657_141871

5. L-Cysteate:2-oxoglutarate aminotransferase, EC 2.6.1.1
   2-Oxoglutarate + L-Cysteate <=> L-Glutamate + 3-Sulfopyruvate  (cytosol)
   Genes: sequence_2_423879_425054 or sequence_4_140657_141871

6. 3-Sulfino-L-alanine:2-oxoglutarate aminotransferase, EC 2.6.1.1
   2-Oxoglutarate + 3-Sulfinoalanine <=> L-Glutamate + 3-Sulfinopyruvate  (cytosol)
   Genes: sequence_2_423879_425054 or sequence_4_140657_141871

7. L-erythro-4-Hydroxyglutamate:2-oxoglutarate aminotransferase, EC 2.6.1.1
   2-Oxoglutarate + (2S,4R)-2-amino-4-hydroxypentanedioate <=> L-Glutamate + (2R)-2-hydroxy-4-oxopentanedioate  (cytosol)
   Genes: sequence_2_423879_425054 or sequence_4_140657_141871

Genes: sequence_2_423879_425054, sequence_4_140657_141871

Subsystem: L-aspartate degradation I